One subsystem of AGORA2 Salmonella enterica subsp enterica serovar Enteritidis str 8b 1, a genome-scale metabolic model of Salmonella enterica subsp enterica serovar Enteritidis str 8b 1, version 2.01: 9 reactions and 16 genes.

- 2-Dehydro-3-deoxy-L-pentonate → 2,5-Dioxopentanoate + H2O in the cytosol. 2-Dehydro-3-deoxy-L-arabinonate hydro-lyase (EC 4.2.1.43), encoded by SEEE8B1_RS46410 or WP_000048160.1.
- L-ascorbate-6-phosphate + H2O → 3-keto-L-gulonate-6-phosphate + H+ in the cytosol. L-ascorbate 6-phosphate lactonase (EC 3.1.1.-), encoded by SEEE8B1_RS32405.
- D-Galactarate → 5-Dehydro-4-deoxy-D-glucarate + H2O in the cytosol. galactarate dehydratase (EC 4.2.1.42), encoded by (SEEE8B1_RS36750 or WP_000739136.1) or (SEEE8B1_RS25245 or SEEE8B1_RS46305 or SEEE8B1_RS46350 or WP_000697848.1 or WP_000822143.1).
- 5-Dehydro-4-deoxy-D-glucarate + H+ → 2,5-Dioxopentanoate + CO2 + H2O in the cytosol. 5-Dehydro-4-deoxy-D-glucarate hydro-lyase (decarboxylating), irreversible, encoded by WP_000565913.1.
- 5-Dehydro-4-deoxy-D-glucarate → 2-Hydroxy-3-oxopropanoate + Pyruvate in the cytosol. 5-dehydro-4-deoxyglucarate aldolase (EC 4.1.2.20), encoded by SEEE8B1_RS36745.
- 2-Hydroxy-3-oxopropanoate + Pyruvate ⇌ 2-Dehydro-3-deoxy-D-glucarate in the cytosol. 2-dehydro-3-deoxyglucarate aldolase (EC 4.1.2.20), encoded by SEEE8B1_RS36745.
- D-glucarate(2-) → 5-Dehydro-4-deoxy-D-glucarate + H2O in the cytosol. glucarate dehydratase (EC 4.2.1.40), encoded by WP_000107113.1 or WP_071527107.1 or SEEE8B1_RS35125.
- D-glucarate(2-) → 2-Dehydro-3-deoxy-D-glucarate + H2O in the cytosol. D-glucarate hydro-lyase (EC 4.2.1.40), encoded by SEEE8B1_RS35125 or WP_071527107.1 or WP_000107113.1.
- L-gulono-1,4-lactone + H2O ⇌ L-gulonate + H+ in the cytosol. L-Gulono-1,4-lactone lactonohydrolase, encoded by WP_000560527.1.

Genes: SEEE8B1_RS46410, WP_000048160.1, SEEE8B1_RS36745, SEEE8B1_RS32405, WP_000565913.1, SEEE8B1_RS36750, WP_000739136.1, SEEE8B1_RS25245, SEEE8B1_RS46305, SEEE8B1_RS46350, WP_000697848.1, WP_000822143.1, WP_000107113.1, WP_071527107.1, SEEE8B1_RS35125, WP_000560527.1

Subsystem: Ascorbate and aldarate metabolism